beta-Alanine Metabolism (SMP0432904)

Organism: Proteus penneri ATCC 35198
Category: Metabolite Pathway / Metabolic
Propagated by homology from SMP0000915

Summary:
Beta-Alanine metabolism starts as a product of aspartate metabolism. Aspartate is decarboxylated by aspartate 1-decarboxylase, releasing carbon dioxide and beta-alanine. Beta-Alanine is then metabolized through a pantothenate synthease resulting in pantothenic acid. Pantothenic acid then undergoes phosphorylation through an ATP-driven pantothenate kinase, resulting in D-4-phosphopantothenate. Pantothenate, vitamin B5, is a precursor for synthesis of 4'-phosphopantetheine moiety of coenzyme A and acyl carrier protein. Plants and microorganisms can synthesize pantothenate de novo, but animals must obtain it from diet. Enzymes of beta-alanine metabolism are targets for anti-microbial drugs.